Generated by homology with MetaCyc database (JunGeng/Microbiota-D3): dTDP-3-acetamido-3,6-dideoxy-alpha-D-glucose biosynthesis
Organism: Eubacterium limosum
4 reactions and 4 genes.

1. glucose-1-phosphate thymidylyltransferase;dTDP-glucose pyrophosphorylase (DTDPGLUCOSEPP-RXN), EC 2.7.7.24
   alpha-D-glucopyranose 1-phosphate + H+ + dTTP → dTDP-alpha-D-glucose + diphosphate  (system)
   Genes: rfbA [WP_038353072.1]

2. dTDP-glucose 4,6-dehydratase;dTDP-D-glucose 4,6-dehydratase;dTDP-glucose-4,6-dehydratase (DTDPGLUCDEHYDRAT-RXN), EC 4.2.1.46
   dTDP-alpha-D-glucose → dTDP-4-dehydro-6-deoxy-alpha-D-glucopyranose + H2O  (system)
   Genes: rfbB [WP_038353070.1]

3. TDP-4-oxo-6-deoxy-alpha-D-glucose-3,4-oxoisomerase (RXN-12840), EC 5.3.2.4
   dTDP-4-dehydro-6-deoxy-alpha-D-glucopyranose → dTDP-3-dehydro-6-deoxy-alpha-D-glucopyranose  (system)
   Genes: WP_110060282.1

4. dTDP-3-amino-3,6-dideoxy-alpha-D-glucopyranose transaminase (RXN-12810), EC 2.6.1.89
   2-oxoglutarate + dTDP-3-amino-3,6-dideoxy-alpha-D-glucopyranose ⇌ dTDP-3-dehydro-6-deoxy-alpha-D-glucopyranose + L-glutamate  (system)
   Genes: B2M23_RS19450 [WP_038351758.1]